A KEGG organism pathway
Organism: Methanoculleus bourgensis MS2 (Prokaryotes > Archaea > Methanobacteriota > Methanoculleus) (part 1 of 2)
Genes are placed on KEGG's reference pathway by orthology. The organism may not use every step.

[Reaction sequence 1]
(1) 2-Oxoglutarate + Acetyl-CoA <=> (R)-2-Hydroxybutane-1,2,4-tricarboxylate. Acetyl-CoA + H2O + 2-Oxoglutarate <=> (R)-2-Hydroxybutane-1,2,4-tricarboxylate + CoA (R00271, EC 2.3.3.14). Catalysed by methanogen homocitrate synthase: aksA (BN140_1718).
(2) (R)-2-Hydroxybutane-1,2,4-tricarboxylate <=> (Z)-But-1-ene-1,2,4-tricarboxylate. (R)-2-Hydroxybutane-1,2,4-tricarboxylate <=> (Z)-But-1-ene-1,2,4-tricarboxylate + H2O (R03444, EC 4.2.1.114). Catalysed by methanogen homoaconitase large subunit: leuC3 (BN140_1717); methanogen homoaconitase small subunit: leuD3 (BN140_1716).
(3) (Z)-But-1-ene-1,2,4-tricarboxylate <=> Homoisocitrate. Homoisocitrate <=> (Z)-But-1-ene-1,2,4-tricarboxylate + H2O (R04371, EC 4.2.1.114). Catalysed by methanogen homoaconitase large subunit: leuC3; methanogen homoaconitase small subunit: leuD3.
* Alternative to steps 2-3: (R)-2-Hydroxybutane-1,2,4-tricarboxylate <=> Homoisocitrate (R09720, EC 4.2.1.114). Catalysed by methanogen homoaconitase large subunit: leuC3; methanogen homoaconitase small subunit: leuD3.
(4) Homoisocitrate <=> 2-Oxoadipate. Homoisocitrate + NAD+ <=> 2-Oxoadipate + CO2 + NADH + H+ (R01934, EC 1.1.1.87). Catalysed by methanogen homoisocitrate dehydrogenase: leuB3 (BN140_3039).
(5) 2-Oxoadipate + Acetyl-CoA <=> (R)-(Homo)2-citrate. 2-Oxoadipate + Acetyl-CoA + H2O <=> (R)-(Homo)2-citrate + CoA (R08331, EC 2.3.3.-). Catalysed by methanogen homocitrate synthase: aksA.
(6) (R)-(Homo)2-citrate <=> cis-(Homo)2-aconitate. (R)-(Homo)2-citrate <=> cis-(Homo)2-aconitate + H2O (R10392, EC 4.2.1.114). Catalysed by methanogen homoaconitase large subunit: leuC3; methanogen homoaconitase small subunit: leuD3.
(7) cis-(Homo)2-aconitate <=> (-)-threo-Iso(homo)2-citrate. cis-(Homo)2-aconitate + H2O <=> (-)-threo-Iso(homo)2-citrate (R10393, EC 4.2.1.114). Catalysed by methanogen homoaconitase large subunit: leuC3; methanogen homoaconitase small subunit: leuD3.
* Alternative to steps 6-7: (R)-(Homo)2-citrate <=> (-)-threo-Iso(homo)2-citrate (R10391, EC 4.2.1.114). Catalysed by methanogen homoaconitase large subunit: leuC3; methanogen homoaconitase small subunit: leuD3.
(8) (-)-threo-Iso(homo)2-citrate <=> 2-Oxopimelate. (-)-threo-Iso(homo)2-citrate + NAD+ <=> 2-Oxopimelate + CO2 + NADH + H+ (R08214, EC 1.1.1.-). Catalysed by methanogen homoisocitrate dehydrogenase: leuB3.
(9) 2-Oxopimelate + Acetyl-CoA <=> (R)-(Homo)3-citrate. 2-Oxopimelate + Acetyl-CoA + H2O <=> (R)-(Homo)3-citrate + CoA (R08332, EC 2.3.3.-). Catalysed by methanogen homocitrate synthase: aksA.
(10) (R)-(Homo)3-citrate <=> cis-(Homo)3-aconitate. (R)-(Homo)3-citrate <=> cis-(Homo)3-aconitate + H2O (R10395, EC 4.2.1.114). Catalysed by methanogen homoaconitase large subunit: leuC3; methanogen homoaconitase small subunit: leuD3.
(11) cis-(Homo)3-aconitate <=> (-)-threo-Iso(homo)3-citrate. cis-(Homo)3-aconitate + H2O <=> (-)-threo-Iso(homo)3-citrate (R10396, EC 4.2.1.114). Catalysed by methanogen homoaconitase large subunit: leuC3; methanogen homoaconitase small subunit: leuD3.
* Alternative to steps 10-11: (R)-(Homo)3-citrate <=> (-)-threo-Iso(homo)3-citrate (R10394, EC 4.2.1.114). Catalysed by methanogen homoaconitase large subunit: leuC3; methanogen homoaconitase small subunit: leuD3.
(12) (-)-threo-Iso(homo)3-citrate <=> 2-Oxosuberate. (-)-threo-Iso(homo)3-citrate + NAD+ <=> 2-Oxosuberate + CO2 + NADH + H+ (R08215, EC 1.1.1.-). Catalysed by methanogen homoisocitrate dehydrogenase: leuB3.

[Reaction sequence 2]
(1) CO2 <=> Formylmethanofuran. Formylmethanofuran + 2 Oxidized ferredoxin + H2O <=> Methanofuran + 2 Reduced ferredoxin + CO2 + 2 H+ (R03015, EC 1.2.7.12). Catalysed by formylmethanofuran dehydrogenase subunit A: fwdA1 (BN140_1256), fwdA3 (BN140_1527), fwdA5 (BN140_1732); formylmethanofuran dehydrogenase subunit B: fwdB1 (BN140_1255), fwdB3 (BN140_1526), fwdB5 (BN140_1731); formylmethanofuran dehydrogenase subunit C: fwdC1 (BN140_1257), fwdC3 (BN140_1528), fwdC5 (BN140_1733); formylmethanofuran dehydrogenase subunit D: fwdD1 (BN140_1254), fwdD3 (BN140_1525), fwdD5 (BN140_1730); 4Fe-4S ferredoxin: BN140_1725; 4Fe-4S ferredoxin: BN140_1724; formylmethanofuran dehydrogenase subunit E: fmdE (BN140_2199), BN140_2354, fwdE (BN140_2508).
(2) Formylmethanofuran <=> 5-Formyl-5,6,7,8-tetrahydromethanopterin. Formylmethanofuran + 5,6,7,8-Tetrahydromethanopterin <=> Methanofuran + 5-Formyl-5,6,7,8-tetrahydromethanopterin (R03390, EC 2.3.1.101). Catalysed by formylmethanofuran--tetrahydromethanopterin N-formyltransferase: ftr (BN140_1723).
(3) 5-Formyl-5,6,7,8-tetrahydromethanopterin <=> 5,10-Methenyltetrahydromethanopterin. 5,10-Methenyltetrahydromethanopterin + H2O <=> 5-Formyl-5,6,7,8-tetrahydromethanopterin + H+ (R03464, EC 3.5.4.27). Catalysed by methenyltetrahydromethanopterin cyclohydrolase: mch1 (BN140_0141), mch3 (BN140_1778).
(4) 5,10-Methenyltetrahydromethanopterin <=> 5,10-Methylenetetrahydromethanopterin. 5,10-Methylenetetrahydromethanopterin + Coenzyme F420 + H+ <=> 5,10-Methenyltetrahydromethanopterin + Reduced coenzyme F420 (R04456, EC 1.5.98.1). Catalysed by methylenetetrahydromethanopterin dehydrogenase: mtd (BN140_1676).
(5) 5,10-Methylenetetrahydromethanopterin <=> 5-Methyl-5,6,7,8-tetrahydromethanopterin. 5,10-Methylenetetrahydromethanopterin + Reduced coenzyme F420 <=> 5-Methyl-5,6,7,8-tetrahydromethanopterin + Coenzyme F420 (R04464, EC 1.5.98.2). Catalysed by 5,10-methylenetetrahydromethanopterin reductase: mer (BN140_1674).
(6) 5-Methyl-5,6,7,8-tetrahydromethanopterin + Coenzyme M => 2-(Methylthio)ethanesulfonate. 5-Methyl-5,6,7,8-tetrahydromethanopterin + Coenzyme M + 2 Sodium cation(side 1) <=> 5,6,7,8-Tetrahydromethanopterin + 2-(Methylthio)ethanesulfonate + 2 Sodium cation(side 2) (R04347, EC 7.2.1.4). Catalysed by tetrahydromethanopterin S-methyltransferase subunit A: mtrA1 (BN140_1743), mtrA2 (BN140_1745); tetrahydromethanopterin S-methyltransferase subunit B: mtrB (BN140_1742); tetrahydromethanopterin S-methyltransferase subunit C: mtrC (BN140_1741); tetrahydromethanopterin S-methyltransferase subunit D: mtrD (BN140_1740); tetrahydromethanopterin S-methyltransferase subunit E: mtrE (BN140_1739); tetrahydromethanopterin S-methyltransferase subunit F: mtrF (BN140_1744); tetrahydromethanopterin S-methyltransferase subunit H: mtrH (BN140_1746).
(7) 2-(Methylthio)ethanesulfonate + Coenzyme B <=> Methane + Coenzyme M 7-mercaptoheptanoylthreonine-phosphate heterodisulfide. Coenzyme B + 2-(Methylthio)ethanesulfonate <=> Coenzyme M 7-mercaptoheptanoylthreonine-phosphate heterodisulfide + Methane (R04541, EC 2.8.4.1). Catalysed by methyl-coenzyme M reductase alpha subunit: mcrA1 (BN140_1521), mcrA3 (BN140_1738); methyl-coenzyme M reductase beta subunit: mcrB1 (BN140_1524), mcrB3 (BN140_1734); methyl-coenzyme M reductase gamma subunit: mcrG1 (BN140_1522), mcrG3 (BN140_1737).
(8) Coenzyme M 7-mercaptoheptanoylthreonine-phosphate heterodisulfide <=> Coenzyme B + Coenzyme M. Coenzyme B + Coenzyme M + 2 Oxidized ferredoxin <=> Coenzyme M 7-mercaptoheptanoylthreonine-phosphate heterodisulfide + 2 Reduced ferredoxin + 2 H+ (R11931, EC 1.8.7.3). Catalysed by heterodisulfide reductase subunit A2: hdrA1 (BN140_0752), hdrA3 (BN140_1728); heterodisulfide reductase subunit B2: hdrB (BN140_1727); heterodisulfide reductase subunit C2: hdrC (BN140_1726). Alternatively: Coenzyme B + Coenzyme M + 2 Coenzyme F420 + 2 Reduced ferredoxin + 2 H+ <=> Coenzyme M 7-mercaptoheptanoylthreonine-phosphate heterodisulfide + 2 Reduced coenzyme F420 + 2 Oxidized ferredoxin (R11928, EC 1.8.98.4). Catalysed by heterodisulfide reductase subunit A2: hdrA1, hdrA3; heterodisulfide reductase subunit B2: hdrB; heterodisulfide reductase subunit C2: hdrC. Alternatively: Coenzyme B + Coenzyme M + 2 Reduced ferredoxin + 2 H+ <=> Coenzyme M 7-mercaptoheptanoylthreonine-phosphate heterodisulfide + 2 Oxidized ferredoxin + 2 Hydrogen (R11943, EC 1.8.98.5). Catalysed by heterodisulfide reductase subunit A2: hdrA1, hdrA3; heterodisulfide reductase subunit B2: hdrB; heterodisulfide reductase subunit C2: hdrC; F420-non-reducing hydrogenase large subunit: mvhA (BN140_1835); F420-non-reducing hydrogenase iron-sulfur subunit: MvhD (BN140_1729); F420-non-reducing hydrogenase small subunit: mvhG (BN140_1834). Alternatively: Coenzyme B + Coenzyme M + 2 Reduced ferredoxin + 2 CO2 + 2 H+ <=> Coenzyme M 7-mercaptoheptanoylthreonine-phosphate heterodisulfide + 2 Oxidized ferredoxin + 2 Formate (R11944, EC 1.8.98.6). Catalysed by formate dehydrogenase (coenzyme F420) beta subunit: fdhB (BN140_0841), fdhB1 (BN140_1328), fdhB2 (BN140_1330), fdhB3 (BN140_2197); heterodisulfide reductase subunit A2: hdrA1, hdrA3; heterodisulfide reductase subunit B2: hdrB; heterodisulfide reductase subunit C2: hdrC; F420-non-reducing hydrogenase iron-sulfur subunit: MvhD; formate dehydrogenase (coenzyme F420) alpha subunit: fdhA (BN140_0842), fdhA1 (BN140_1327), fdhA2 (BN140_1329), fdhA3 (BN140_2198).

[Reaction sequence 3 (genes listed for only part of it)]
(1) Acetate <=> Acetyl phosphate. Reaction R00315. No gene is listed for this step.
(2) Acetyl phosphate <=> Acetyl-CoA. Reaction R00230. No gene is listed for this step.
* Alternative to steps 1-2: Acetate <=> Acetyl-CoA. ATP + Acetate + CoA <=> AMP + Diphosphate + Acetyl-CoA (R00235, EC 6.2.1.1). Catalysed by acetyl-CoA synthetase: BN140_0034, BN140_0978, BN140_1312, BN140_2190.
(3) Acetyl-CoA <=> 5-Methyl-5,6,7,8-tetrahydromethanopterin. Acetyl-CoA + 5,6,7,8-Tetrahydromethanopterin <=> CoA + 5-Methyl-5,6,7,8-tetrahydromethanopterin + CO (R09096). Catalysed by acetyl-CoA decarbonylase/synthase, CODH/ACS complex subunit beta: acsB (BN140_2375); acetyl-CoA decarbonylase/synthase, CODH/ACS complex subunit delta: acsD (BN140_2374); acetyl-CoA decarbonylase/synthase, CODH/ACS complex subunit gamma: acsC (BN140_2373).
(4) 5-Methyl-5,6,7,8-tetrahydromethanopterin + Coenzyme M => 2-(Methylthio)ethanesulfonate. Reaction R04347 (mtrA1, mtrA2, mtrB, mtrC, mtrD, mtrE, mtrF, mtrH), as in step 6 of reaction sequence 2.
(5) 2-(Methylthio)ethanesulfonate + Coenzyme B <=> Methane + Coenzyme M 7-mercaptoheptanoylthreonine-phosphate heterodisulfide. Reaction R04541 (mcrA1, mcrA3, mcrB1, mcrB3, mcrG1, mcrG3), as in step 7 of reaction sequence 2.
(6) Coenzyme M 7-mercaptoheptanoylthreonine-phosphate heterodisulfide <=> Coenzyme B + Coenzyme M. Reaction R11931 (hdrA1, hdrA3, hdrB, hdrC), as in step 8 of reaction sequence 2. Alternatively: Reaction R11928 (hdrA1, hdrA3, hdrB, hdrC), as in step 8 of reaction sequence 2. Alternatively: Reaction R11943 (hdrA1, hdrA3, hdrB, hdrC, mvhA, MvhD, mvhG), as in step 8 of reaction sequence 2. Alternatively: Reaction R11944 (fdhB, fdhB1, fdhB2, fdhB3, hdrA1, hdrA3, hdrB, hdrC, MvhD, fdhA, fdhA1, fdhA2, fdhA3), as in step 8 of reaction sequence 2.

[Reaction sequence 4]
(1) Acetyl-CoA <=> Pyruvate. 2 Reduced ferredoxin + Acetyl-CoA + CO2 + 2 H+ <=> 2 Oxidized ferredoxin + Pyruvate + CoA (R01196, EC 1.2.7.1, 1.2.7.11). Catalysed by pyruvate ferredoxin oxidoreductase alpha subunit: porA1 (BN140_0692), porA3 (BN140_1333); pyruvate ferredoxin oxidoreductase beta subunit: porB1 (BN140_0691), porB3 (BN140_1332); pyruvate ferredoxin oxidoreductase delta subunit: porD1 (BN140_0693), porD3 (BN140_1335); pyruvate ferredoxin oxidoreductase gamma subunit: porG (BN140_0694), porC (BN140_1334); 2-oxoglutarate/2-oxoacid ferredoxin oxidoreductase subunit alpha: BN140_0235, korA (BN140_0895); 2-oxoglutarate/2-oxoacid ferredoxin oxidoreductase subunit beta: BN140_0234, korB (BN140_0894).
(2) Pyruvate <=> Oxaloacetate. ATP + Pyruvate + HCO3- <=> ADP + Orthophosphate + Oxaloacetate (R00344, EC 6.4.1.1). Catalysed by pyruvate carboxylase subunit A: pycA (BN140_1957); pyruvate carboxylase subunit B: pycB (BN140_1956).
(3) Oxaloacetate <=> (S)-Malate. (S)-Malate + NAD+ <=> Oxaloacetate + NADH + H+ (R00342, EC 1.1.1.37). Catalysed by malate dehydrogenase: mdhA (BN140_0851), ldh (BN140_2565).
(4) (S)-Malate <=> Fumarate. (S)-Malate <=> Fumarate + H2O (R01082, EC 4.2.1.2). Catalysed by fumarate hydratase subunit alpha: fumA (BN140_0898); fumarate hydratase subunit beta: fumB (BN140_0897).
(5) Fumarate <=> Succinate. Fumarate + Coenzyme M + Coenzyme B <=> Succinate + Coenzyme M 7-mercaptoheptanoylthreonine-phosphate heterodisulfide (R10660, EC 1.3.4.1). Catalysed by fumarate reductase (CoM/CoB) subunit A: sdhA (BN140_0103); fumarate reductase (CoM/CoB) subunit B: sdhB (BN140_0102).
(6) Succinate <=> Succinyl-CoA. ATP + Succinate + CoA <=> ADP + Orthophosphate + Succinyl-CoA (R00405, EC 6.2.1.5). Catalysed by succinyl-CoA synthetase alpha subunit: sucD (BN140_0891); succinyl-CoA synthetase beta subunit: sucC (BN140_0892).
(7) Succinyl-CoA <=> 2-Oxoglutarate. 2 Reduced ferredoxin + Succinyl-CoA + CO2 + 2 H+ <=> 2 Oxidized ferredoxin + 2-Oxoglutarate + CoA (R01197, EC 1.2.7.11, 1.2.7.3). Catalysed by 2-oxoglutarate/2-oxoacid ferredoxin oxidoreductase subunit alpha: BN140_0235, korA; 2-oxoglutarate/2-oxoacid ferredoxin oxidoreductase subunit beta: BN140_0234, korB; 2-oxoglutarate ferredoxin oxidoreductase subunit delta: korD (BN140_0896); 2-oxoglutarate ferredoxin oxidoreductase subunit gamma: korG (BN140_0893).

[Reaction sequence 5]
(1) 5-Amino-6-(1-D-ribitylamino)uracil <=> 5-Amino-5-(4-hydroxybenzyl)-6-(D-ribitylimino)-5,6-dihydrouracil. 5-Amino-6-(1-D-ribitylamino)uracil + L-Tyrosine + S-Adenosyl-L-methionine <=> 5-Amino-5-(4-hydroxybenzyl)-6-(D-ribitylimino)-5,6-dihydrouracil + Iminoglycine + L-Methionine + 5'-Deoxyadenosine (R12161, EC 2.5.1.147). Catalysed by 5-amino-6-(D-ribitylamino)uracil---L-tyrosine 4-hydroxyphenyl transferase: cofH1 (BN140_0224), cofH3 (BN140_1481).
(2) 5-Amino-5-(4-hydroxybenzyl)-6-(D-ribitylimino)-5,6-dihydrouracil <=> 7,8-Didemethyl-8-hydroxy-5-deazariboflavin. 5-Amino-5-(4-hydroxybenzyl)-6-(D-ribitylimino)-5,6-dihydrouracil + S-Adenosyl-L-methionine <=> 7,8-Didemethyl-8-hydroxy-5-deazariboflavin + Ammonia + L-Methionine + 5'-Deoxyadenosine (R12162, EC 4.3.1.32). Catalysed by 7,8-didemethyl-8-hydroxy-5-deazariboflavin synthase: cofG (BN140_0551).
(3) New starting compound: (2S)-2-Phospholactate <=> (2S)-Lactyl-2-diphospho-5'-guanosine. (2S)-2-Phospholactate + GTP <=> (2S)-Lactyl-2-diphospho-5'-guanosine + Diphosphate (R09397, EC 2.7.7.68). Catalysed by 2-phospho-L-lactate/phosphoenolpyruvate guanylyltransferase: BN140_0552.
(4) (2S)-Lactyl-2-diphospho-5'-guanosine + 7,8-Didemethyl-8-hydroxy-5-deazariboflavin <=> Coenzyme F420-0. 7,8-Didemethyl-8-hydroxy-5-deazariboflavin + (2S)-Lactyl-2-diphospho-5'-guanosine <=> Coenzyme F420-0 + GMP (R09398, EC 2.7.8.28). Catalysed by LPPG:FO 2-phospho-L-lactate transferase: cofD1 (BN140_1350), cofD2 (BN140_1351).
(5) Coenzyme F420-0 <=> Coenzyme F420-1. Coenzyme F420-0 + GTP + L-Glutamate <=> Coenzyme F420-1 + GDP + Orthophosphate (R09399, EC 6.3.2.31). Catalysed by coenzyme F420-0:L-glutamate ligase / coenzyme F420-1:gamma-L-glutamate ligase: BN140_1824.
(6) Coenzyme F420-1 <=> Coenzyme F420. Coenzyme F420-1 + GTP + L-Glutamate <=> Coenzyme F420 + GDP + Orthophosphate (R09400, EC 6.3.2.34). Catalysed by coenzyme F420-0:L-glutamate ligase / coenzyme F420-1:gamma-L-glutamate ligase: BN140_1824.

[Reaction sequence 6]
(1) D-Fructose 6-phosphate <=> D-arabino-Hex-3-ulose 6-phosphate. D-arabino-Hex-3-ulose 6-phosphate <=> D-Fructose 6-phosphate (R05339, EC 5.3.1.27). Catalysed by 6-phospho-3-hexuloisomerase: hps (BN140_0695), BN140_1177; 3-hexulose-6-phosphate synthase / 6-phospho-3-hexuloisomerase: BN140_1140.
(2) D-arabino-Hex-3-ulose 6-phosphate <=> D-Ribulose 5-phosphate. D-Ribulose 5-phosphate + Formaldehyde <=> D-arabino-Hex-3-ulose 6-phosphate (R05338, EC 4.1.2.43). Catalysed by bifunctional enzyme Fae/Hps: BN140_1075; 3-hexulose-6-phosphate synthase / 6-phospho-3-hexuloisomerase: BN140_1140.
(3) D-Ribulose 5-phosphate <=> D-Ribose 5-phosphate. D-Ribose 5-phosphate <=> D-Ribulose 5-phosphate (R01056, EC 5.3.1.6). Catalysed by ribose 5-phosphate isomerase A: rpiA (BN140_1322).

[Reaction sequence 7 (genes listed for only part of it)]
(1) CO2 + D-Ribulose 1,5-bisphosphate <=> 3-Phospho-D-glycerate. D-Ribulose 1,5-bisphosphate + CO2 + H2O <=> 2 3-Phospho-D-glycerate (R00024, EC 4.1.1.39). Catalysed by ribulose-bisphosphate carboxylase large chain: rbcL (BN140_2166).
(2) 3-Phospho-D-glycerate <=> 3-Phospho-D-glyceroyl phosphate. ATP + 3-Phospho-D-glycerate <=> ADP + 3-Phospho-D-glyceroyl phosphate (R01512, EC 2.7.2.3). Catalysed by phosphoglycerate kinase: pgk1 (BN140_0173), pgk3 (BN140_2180).
(3) 3-Phospho-D-glyceroyl phosphate <=> D-Glyceraldehyde 3-phosphate. D-Glyceraldehyde 3-phosphate + Orthophosphate + NAD+ <=> 3-Phospho-D-glyceroyl phosphate + NADH + H+ (R01061, EC 1.2.1.12, 1.2.1.59). Catalysed by glyceraldehyde 3-phosphate dehydrogenase (phosphorylating): gapA (BN140_2174); glyceraldehyde-3-phosphate dehydrogenase (NAD(P)+) (phosphorylating): gap (BN140_2612). Alternatively: D-Glyceraldehyde 3-phosphate + Orthophosphate + NADP+ <=> 3-Phospho-D-glyceroyl phosphate + NADPH + H+ (R01063, EC 1.2.1.59). Catalysed by glyceraldehyde-3-phosphate dehydrogenase (NAD(P)+) (phosphorylating): gap.
(4) D-Glyceraldehyde 3-phosphate <=> Glycerone phosphate (R01015, EC 5.3.1.1). Catalysed by triosephosphate isomerase (TIM): BN140_2031.
(5) D-Glyceraldehyde 3-phosphate + Glycerone phosphate <=> D-Fructose 1,6-bisphosphate. D-Fructose 1,6-bisphosphate <=> Glycerone phosphate + D-Glyceraldehyde 3-phosphate (R01068, EC 4.1.2.13). Catalysed by fructose 1,6-bisphosphate aldolase/phosphatase: fbpA (BN140_1300); fructose-bisphosphate aldolase / 6-deoxy-5-ketofructose 1-phosphate synthase: BN140_2246; fructose-bisphosphate aldolase / 2-amino-3,7-dideoxy-D-threo-hept-6-ulosonate synthase: fbaA1 (BN140_2035), fbaA3 (BN140_2036).
(6) D-Fructose 1,6-bisphosphate <=> D-Fructose 6-phosphate. D-Fructose 1,6-bisphosphate + H2O <=> D-Fructose 6-phosphate + Orthophosphate (R00762, EC 3.1.3.11). Catalysed by fructose 1,6-bisphosphate aldolase/phosphatase: fbpA.
(7) D-Fructose 6-phosphate + D-Glyceraldehyde 3-phosphate <=> D-Erythrose 4-phosphate + D-Xylulose 5-phosphate. Reaction R01067. No gene is listed for this step.
(8) D-Erythrose 4-phosphate + Glycerone phosphate <=> Sedoheptulose 1,7-bisphosphate. Reaction R01829. No gene is listed for this step.
(9) From the product of step 7: D-Erythrose 4-phosphate + D-Fructose 6-phosphate <=> Sedoheptulose 7-phosphate + D-Glyceraldehyde 3-phosphate. Reaction R08575. No gene is listed for this step.
(10) From the product of step 8: Sedoheptulose 1,7-bisphosphate <=> Sedoheptulose 7-phosphate. Reaction R01845. No gene is listed for this step.
(11) Sedoheptulose 7-phosphate + D-Glyceraldehyde 3-phosphate <=> D-Ribose 5-phosphate + D-Xylulose 5-phosphate. Reaction R01641. No gene is listed for this step.
(12) D-Ribose 5-phosphate <=> D-Ribulose 5-phosphate. Reaction R01056 (rpiA), as in step 3 of reaction sequence 6.
(13) From the product of step 11: D-Xylulose 5-phosphate <=> D-Ribulose 5-phosphate. Reaction R01529. No gene is listed for this step.
(14) D-Ribulose 5-phosphate <=> D-Ribulose 1,5-bisphosphate. ATP + D-Ribulose 5-phosphate <=> ADP + D-Ribulose 1,5-bisphosphate (R01523, EC 2.7.1.19). Catalysed by phosphoribulokinase: prk (BN140_0331).

[Reaction sequence 8]
(1) Acetyl-CoA <=> Pyruvate. Reaction R01196 (porA1, porA3, porB1, porB3, porD1, porD3, porG, porC, BN140_0235, korA, BN140_0234, korB), as in step 1 of reaction sequence 4.
(2) Pyruvate <=> Phosphoenolpyruvate. ATP + Pyruvate + H2O <=> AMP + Phosphoenolpyruvate + Orthophosphate (R00199, EC 2.7.9.2). Catalysed by pyruvate, water dikinase: ppsA1 (BN140_0540), ppsA3 (BN140_2172).

This pathway is Microbial metabolism in diverse environments - Methanoculleus bourgensis MS2.
KEGG pathway mbg01120
Class: Pathway map
